Lactobacillus plantarum strain M92C (Tjmoutinho/Lactobacillus): Valine, leucine and isoleucine degradation
Organism: Lactiplantibacillus plantarum
3 reactions and 1 gene.
The model file names no subsystems; reactions are grouped by the subsystem or pathway that their identifiers have in BiGG, VMH, KEGG or MetaCyc, so a group may be only a fragment of its pathway.

1. L-Isoleucine:2-oxoglutarate aminotransferase (rxn01575_c), EC 2.6.1.42
   2-Oxoglutarate + L-Isoleucine ⇌ L-Glutamate + 3MOP  (cytosol)
   Genes: 1590_._596_._peg_._3219

2. L-Valine:2-oxoglutarate aminotransferase (rxn00903_c), EC 2.6.1.42, 2.6.1.6
   2-Oxoglutarate + L-Valine ⇌ L-Glutamate + 3-Methyl-2-oxobutanoate  (cytosol)
   Genes: 1590_._596_._peg_._3219

3. L-Leucine:2-oxoglutarate aminotransferase (rxn00806_c), EC 2.6.1.42, 2.6.1.6, 2.6.1.67
   2-Oxoglutarate + L-Leucine ⇌ L-Glutamate + 4MOP  (cytosol)
   Genes: 1590_._596_._peg_._3219